Transport in an organism or community that the file does not name
Subsystem of 214675.23.man (O2U/Lepto-Gluc-Metab), a genome-scale metabolic model of an organism or community that the file does not name. It holds 35 reactions.
The model file names no subsystems; reactions are grouped by the subsystem or pathway that their identifiers have in BiGG, VMH, KEGG or MetaCyc, so a group may be only a fragment of its pathway.

1. Vitamin B6 Transport (Plasma Membrane)
   Pyridoxol [extracellular] => Pyridoxol [cytosol]

2. phosphate transport via diffusion (extracellular to periplasm)
   Phosphate [extracellular] => Phosphate [cytosol]

3. L-leucine transport via diffusion (extracellular to periplasm)
   L-Leucine [extracellular] => L-Leucine [cytosol]

4. L-arginine transport via diffusion
   L-Arginine [extracellular] => L-Arginine [cytosol]

5. Folate Transport (Plasma Membrane)
   Folate [extracellular] => Folate [cytosol]

6. -
   L-Glutamate [extracellular] + L-Proline [extracellular] => L-Glutamate [cytosol] + L-Proline [cytosol]

7. L-histidine transport via diffusion (extracellular to periplasm)
   L-Histidine [extracellular] => L-Histidine [cytosol]

8. manganese transport in via permease (no H+)
   Mn2+ [extracellular] => Mn2+ [cytosol]

9. L-methionine transport via diffusion (extracellular to periplasm)
   L-Methionine [extracellular] => L-Methionine [cytosol]

10. TRANS-RXN0-240.cp
   BIOT [extracellular] => BIOT [cytosol]

11. L-lysine transport via diffusion (extracellular to periplasm)
   L-Lysine [extracellular] => L-Lysine [cytosol]

12. chloride (Cl-1) transport via diffusion (extracellular to periplasm)
   Cl- [extracellular] => Cl- [cytosol]

13. L-cysteine transport via diffusion (extracellular to periplasm)
   L-Cysteine [extracellular] => L-Cysteine [cytosol]

14. Riboflavin permease
   Riboflavin [extracellular] => Riboflavin [cytosol]

15. Nicotinamide Transport
   Nicotinamide [extracellular] => Nicotinamide [cytosol]

16. cobalt (Co+2) transport via diffusion (extracellular to periplasm)
   Co2+ [extracellular] => Co2+ [cytosol]

17. Potassium uptake, EC 1.A.1.-.-
   K+ [extracellular] => K+ [cytosol]

18. Trans-Rxnbwi-115362.Ce.Maizeexp.Val_Val
   L-Valine [extracellular] => L-Valine [cytosol]

19. L-Leucine Transport In Via Sodium Symport
   L-Leucine [extracellular] + Na+ [extracellular] => L-Leucine [cytosol] + Na+ [cytosol]

20. Thiamine transport via diffusion (extracellular to periplasm)
   Thiamin [extracellular] => Thiamin [cytosol]

21. L-tyrosine transport via diffusion (extracellular to periplasm)
   L-Tyrosine [extracellular] => L-Tyrosine [cytosol]

22. L-isoleucine transport via diffusion (extracellular to periplasm)
   L-Isoleucine [extracellular] => L-Isoleucine [cytosol]

23. tryptophan uptake
   L-Tryptophan [extracellular] => L-Tryptophan [cytosol]

24. Hypoxanthine transport via diffusion (extracellular to periplasm)
   HYXN [extracellular] => HYXN [cytosol]

25. magnesium transport in/out via permease (no H+), EC 1.A.35.-.-
   Mg [extracellular] => Mg [cytosol]

26. calcium (Ca+2) transport via diffusion (extracellular to periplasm)
   Ca2+ [extracellular] => Ca2+ [cytosol]

27. aspartate-glutamate peroxisomal shuttle
   L-Glutamate [extracellular] + L-Aspartate [extracellular] => L-Glutamate [cytosol] + L-Aspartate [cytosol]

28. L-serine via sodium symport (periplasm)
   L-Serine [extracellular] + Na+ [extracellular] => L-Serine [cytosol] + Na+ [cytosol]

29. Na+ Glutamine symporter
   L-Glutamine [extracellular] + Na+ [extracellular] => L-Glutamine [cytosol] + Na+ [cytosol]

30. Alanine-Sodium Symporter
   L-Alanine [extracellular] + Na+ [extracellular] => L-Alanine [cytosol] + Na+ [cytosol]

31. L-phenylalanine transport via diffusion (extracellular to periplasm)
   L-Phenylalanine [extracellular] => L-Phenylalanine [cytosol]

32. Trans-Rxnbwi-115362.Ce.Maizeexp.Gly_Gly
   Glycine [extracellular] => Glycine [cytosol]

33. glucose transport via diffusion (extracellular to periplasm)
   D-Glucose [extracellular] => D-Glucose [cytosol]

34. L-threonine transport via diffusion (extracellular to periplasm)
   L-Threonine [extracellular] => L-Threonine [cytosol]

35. Trans-Rxnbwi-115362.Ce.Maizeexp.Asn_Asn
   L-Asparagine [extracellular] => L-Asparagine [cytosol]